Protein export - Thermosipho sp. 1063
KEGG pathway thp03060
Organism: Thermosipho sp. 1063 (Prokaryotes > Bacteria > Thermotogota > Thermosipho)
The steps and any description are KEGG's general ones. This genome's genes are matched to them by orthology.
Class: Genetic Information Processing > Folding, sorting and degradation

The protein export is the active transport of proteins from the cytoplasm to the exterior of the cell, or to the periplasmic compartment in Gram-negative bacteria. The sec dependent pathway is the general protein export system that transports newly synthesized proteins into or across the cell membrane. The translocation channel is formed from a conserved trimeric membrane protein complex, called the Sec61/SecY complex. The twin-arginine translocation (Tat) pathway is another protein transport system that transports folded proteins in bacteria, archaea, and chloroplasts. Many Tat systems comprise three functionally different membrane proteins, TatA, TatB, and TatC, but TatA and TatE seem to have overlapping functions, with TatA having by far the more important role.

## Genes
  BG95_05615: preprotein translocase subunit SecY [K03076]
  BG95_03785: preprotein translocase subunit SecE [K03073]
  BG95_02025: preprotein translocase subunit SecG [K03075]
  BG95_01065: preprotein translocase subunit SecD [K03072]
  BG95_01060: preprotein translocase subunit SecF [K03074]
  BG95_01070: membrane protein [K03210]
  BG95_08855: membrane protein insertase YidC [K03217]
  BG95_06410: preprotein translocase subunit SecA [K03070; EC 7.4.2.8]
  BG95_00455: signal recognition particle [K03106; EC 3.6.5.4]
  BG95_08300: cell division protein FtsY [K03110]
  BG95_00420: signal peptidase I [K03100; EC 3.4.21.89]
